119856.8 (emmamglass/Bacterial_Pathogens_GENRE_Database): Cysteine and methionine metabolism
Organism: Francisella tularensis subsp. tularensis
17 reactions and 14 genes.
The model file names no subsystems; reactions are grouped by the subsystem or pathway that their identifiers have in BiGG, VMH, KEGG or MetaCyc, so a group may be only a fragment of its pathway.
Gene identifiers with a prefix, such as ftd:AS84_1792, appear to be sequence matches in KEGG and can belong to other species.

reaction | equation | compartment | EC | gene rule | PMID
L-Serine hydro-lyase (deaminating) | L-Serine <=> Dehydroalanine + H2O | cytosol | 4.3.1.17 | ftd:AS84_1792 | -
3-Mercaptopyruvate:cyanide sulfurtransferase | Sulfite + Mercaptopyruvate <=> Pyruvate + H2S2O3 | cytosol | 2.8.1.2 | fty:CH70_6 | -
3-Sulfino-L-alanine 4-carboxy-lyase | 3-Sulfinoalanine + H+ <=> Sulfur dioxide + L-Alanine | cytosol | 4.1.1.12 | fty:CH70_1724 | -
(R)-2-hydroxyacid:NAD+ oxidoreductase | (2R)-3-Sulfolactate + NAD <=> NADH + H+ + 3-Sulfopyruvate | cytosol | 1.1.1.272, 1.1.1.337 | fty:CH70_968 | -
L-Cysteate:2-oxoglutarate aminotransferase | 2-Oxoglutarate + L-Cysteate <=> 3-Sulfopyruvate + L-Glutamate | cytosol | 2.6.1.1 | ftd:AS84_1367 or ftw:FTW_1295 or ftd:AS84_762 | -
3-Sulfino-L-Alanine:2-Oxoglutarate Aminotransferase | 2-Oxoglutarate + 3-Sulfinoalanine <=> 3-Sulfinopyruvate + L-Glutamate | cytosol | 2.6.1.1 | ftd:AS84_1367 or ftw:FTW_1295 or ftd:AS84_762 | -
CGT | Mercaptopyruvate + L-Glutamate <=> 2-Oxoglutarate + L-Cysteine | cytosol | 2.6.1.1, 2.6.1.3 | ftd:AS84_1367 or ftw:FTW_1295 or ftd:AS84_762 | -
2-keto-4-methylthiobutyrate transamination | L-Glutamate + 4-methylthio 2-oxobutyrate <=> 2-Oxoglutarate + L-Methionine | cytosol | 2.6.1.5, 2.6.1.57 | mdv:C5Q96_00430 | -
Methionine Adenosyltransferase | H2O + ATP + L-Methionine => Phosphate + PPi + S-Adenosyl-L-methionine + H+ | cytosol | 2.5.1.6 | ftl:FTL_1739 | -
DNA (cytosine-5-)-methyltransferase | DNA cytosine + S-Adenosyl-L-methionine <=> DNA 5-methylcytosine + S-Adenosyl-homocysteine + H+ | cytosol | 2.1.1.37 | ank:AnaeK_3948 | -
S-Adenosyl-L-homocysteine homocysteinylribohydrolase | H2O + S-Adenosyl-homocysteine <=> S-Ribosylhomocysteine + Adenine | cytosol | 3.2.2.9 | ftd:AS84_190 | -
S-Methyl-5'-Thioadenosine:Phosphate S-Methyl-5-Thio-Alpha-D-Ribosyl-Transferase | methylthioribose-1-phosphate + Adenine => Phosphate + 5-Methylthioadenosine | cytosol | 2.4.2.28 | bex:A11Q_868 | -
Putrescine Aminopropyltransferase | Putrescine + S-Adenosylmethioninamine <=> 5-Methylthioadenosine + Spermidine + H+ | cytosol | 2.5.1.16 | ftd:AS84_157 | -
S-Adenosylmethioninamine:Spermidine 3-Aminopropyltransferase | Spermine + H+ + 5-Methylthioadenosine <=> Spermidine + S-Adenosylmethioninamine | cytosol | 2.5.1.16, 2.5.1.22 | ftd:AS84_157 | -
5'-methylthioadenosine nucleosidase | H2O + 5-Methylthioadenosine <=> 5-Methylthio-D-ribose + Adenine | cytosol | 3.2.2.16, 3.2.2.9 | ftd:AS84_190 | -
Adenosylmethionine Decarboxylase | S-Adenosyl-L-methionine + H+ => S-Adenosylmethioninamine + CO2 | cytosol | 4.1.1.50 | ftq:RO31_0485 | -
5-Methyltetrahydrofolate:L-homocysteine S-methyltransferase | 5-Methyltetrahydrofolate + Homocysteine <=> L-Methionine + Tetrahydrofolate | cytosol | 2.1.1.13 | - | -

Genes: ftd:AS84_1792, ank:AnaeK_3948, ftl:FTL_1739, ftd:AS84_1367, ftw:FTW_1295, ftd:AS84_762, ftq:RO31_0485, mdv:C5Q96_00430, ftd:AS84_157, bex:A11Q_868, fty:CH70_6, ftd:AS84_190, fty:CH70_1724, fty:CH70_968